One subsystem of AGORA2 Streptococcus pneumoniae SP11 BS70, a genome-scale metabolic model of Streptococcus pneumoniae SP11 BS70, version 2.01: 11 reactions and 9 genes.

1. NAD Kinase, EC 2.7.1.23
   ATP + NAD+ => ADP + H+ + NADP+  (cytosol)
   Genes: CGSSP11BS70_RS20035

2. NAD kinase (dTTP), EC 2.7.1.23
   dTTP + NAD+ => dTDP + H+ + NADP+  (cytosol)
   Genes: CGSSP11BS70_RS20035

3. Nicotinate-Nucleotide Diphosphorylase (Carboxylating), EC 2.4.2.19
   2 H+ + 5-Phospho-alpha-D-ribose 1-diphosphate + quinolinate(2-) => CO2 + Nicotinate D-ribonucleotide + Diphosphate  (cytosol)
   Genes: 406559.5.2021.peg

4. Nicotinate-Nucleotide Adenylyltransferase, EC 2.7.7.1, 2.7.7.18
   ATP + H+ + Nicotinate D-ribonucleotide => Deamino-NAD+ + Diphosphate  (cytosol)
   Genes: 406559.5.1196_4.peg

5. NAD synthase (nh3), EC 6.3.1.5, 6.3.5.1
   ATP + Deamino-NAD+ + Ammonium => AMP + H+ + NAD+ + Diphosphate  (cytosol)
   Genes: 406559.5.963.peg

6. Nicotinate-nucleotide dimethylbenzimidazole phosphoribosyltransferase, EC 2.4.2.21
   5,6-Dimethylbenzimidazole + Nicotinate D-ribonucleotide => N1-(5-Phospho-alpha-D-ribosyl)-5,6-dimethylbenzimidazole + H+ + Nicotinate  (cytosol)

7. NAPRTase, EC 2.4.2.11
   H+ + Nicotinate + 5-Phospho-alpha-D-ribose 1-diphosphate => Nicotinate D-ribonucleotide + Diphosphate  (cytosol)
   Genes: CGSSP11BS70_RS16960

8. nucleotide phosphatase, EC 2.4.2.1
   H+ + Nicotinate + alpha-D-Ribose 1-phosphate <=> Nicotinate D-ribonucleoside + phosphate  (cytosol)
   Genes: CGSSP11BS70_RS15275 or CGSSP11BS70_RS15255

9. NADH peroxidase
   Hydrogen peroxide + H+ + NADH => 2 H2O + NAD+  (cytosol)
   Genes: CGSSP11BS70_RS16720

10. Purine-Nucleoside Phosphorylase, EC 2.4.2.-, 2.4.2.1
   phosphate + N-Ribosylnicotinamide <=> H+ + Nicotinamide + alpha-D-Ribose 1-phosphate  (cytosol)
   Genes: (CGSSP11BS70_RS15255 or CGSSP11BS70_RS15275) or CGSSP11BS70_RS15275

11. nicotinamidase, EC 3.5.1.19
   H2O + Nicotinamide => Nicotinate + Ammonium  (cytosol)
   Genes: CGSSP11BS70_RS16185

Genes: CGSSP11BS70_RS20035, 406559.5.963.peg, CGSSP11BS70_RS16960, CGSSP11BS70_RS16185, 406559.5.1196_4.peg, 406559.5.2021.peg, CGSSP11BS70_RS15275, CGSSP11BS70_RS15255, CGSSP11BS70_RS16720

Subsystem: NAD metabolism